toxoflavin biosynthesis in an organism or community that the file does not name
Subsystem of GCA_010669225.1 (dienerlab/2026_strain_course), a genome-scale metabolic model of an organism or community that the file does not name. It holds 5 reactions and 2 genes.

- 3 H2O + GTP -> PPi + 3 H+ + Formate + 2,5-Diamino-6-(5'-phosphoribosylamino)-4-pyrimidineone in the cytosol. GTP 7,8-8,9-dihydrolase (diphosphate-forming) (EC 3.5.4.25), encoded by CP048627_1_556. KEGG R00425; MetaNetX MNXR100455.
- H2O + H+ + 2,5-Diamino-6-(5'-phosphoribosylamino)-4-pyrimidineone -> NH3 + 5-Amino-6--5-phosphoribosylaminouracil in the cytosol. 2,5-Diamino-6-hydroxy-4-(5-phosphoribosylamino)-pyrimidine 2-aminohydrolase (EC 3.5.4.26), encoded by CP048627_1_554. KEGG R03459; MetaNetX MNXR97435.
- NADP + 5-Amino-6--5-phosphoribitylaminouracil <-> H+ + NADPH + 5-Amino-6--5-phosphoribosylaminouracil in the cytosol. 5-amino-6-(5-phosphoribitylamino)uracil:NADP+ 1'-oxidoreductase (EC 1.1.1.193), encoded by CP048627_1_554. KEGG R03458; MetaNetX MNXR95898.
- H2O + H+ + 2,5-diamino-6-ribitylamino-4(3H)-pyrimidinone 5'-phosphate -> NH3 + 5-Amino-6--5-phosphoribitylaminouracil in the cytosol. 2,5-diamino-6-ribitylamino-4(3H)-pyrimidinone 5'-phosphate deaminase (EC 3.5.4.26), encoded by CP048627_1_554. KEGG R09377; MetaNetX MNXR112805.
- H2O + 5-Amino-6--5-phosphoribitylaminouracil -> Phosphate + 4--1-D-Ribitylamino-5-aminouracil in the cytosol. pyrimidine phosphatase (EC 3.1.3.104), no gene assigned. KEGG R07280; MetaNetX MNXR96145.

Genes: CP048627_1_556, CP048627_1_554